detoxification of reactive carbonyls in chloroplasts in Lactiplantibacillus plantarum WCFS1
Subsystem of LPL_RA9 (Devlin-Moyer/macaw), a genome-scale metabolic model of Lactiplantibacillus plantarum WCFS1. It holds 9 reactions and 10 genes.

1. 1-penten-3-one reductase (RXN-12295)
   pent-1-en-3-one + NADPH + H+ → 1-pentan-3-one + NADP+  (system)
   Genes: lp_0082 or lp_1939 or lp_2346 or lp_2677 or lp_3614
   Evidence: PMID 21169366

2. crotonaldehyde redutase (RXN-12292)
   (Z)-but-2-enal + NADPH + H+ → butan-1-al + NADP+  (system)
   Genes: lp_0082 or lp_1939 or lp_2346 or lp_2677 or lp_3614
   Evidence: PMID 21169366

3. acrolein reductase (RXN-12281)
   acrolein + NADPH + H+ → 1-propanal + NADP+  (system)
   Genes: lp_0082 or lp_1939 or lp_2346 or lp_2677 or lp_3614
   Evidence: PMID 21169366

4. trans-4-hexen-3-one reductase (RXN-12296)
   trans-4-hexen-3-one + NADPH + H+ → hexan-3-one + NADP+  (system)
   Genes: lp_0082 or lp_1939 or lp_2346 or lp_2677 or lp_3614
   Evidence: PMID 21169366

5. but-1-en-3-one reductase (RXN-12293)
   but-1-en-3-one + NADPH + H+ → butan-2-one + NADP+  (system)
   Genes: lp_0082 or lp_1939 or lp_2346 or lp_2677 or lp_3614
   Evidence: PMID 21169366

6. acrolein aldehyde reductase (ALLYL-ALCOHOL-DEHYDROGENASE-RXN), EC 1.1.1.54
   acrolein + NADPH + H+ → allyl alcohol + NADP+  (system)
   Genes: lp_0136

7. methylglyoxal reductase (RXN0-4281)
   methylglyoxal + NADPH + H+ → acetol + NADP+  (system)
   Genes: lp_0136 or lp_0206 or lp_0221 or lp_2803 or lp_3489

8. trans-2-hexenal reductase;trans-2-hexenal reducatase;trans-hexenal reductase (RXN-12299)
   NADPH + H+ + (E)-2-hexenal → NADP+ + (E)-2-hexenol  (system)
   Genes: lp_0136
   Evidence: PMID 21169366

9. trans-2-pentenal reductase;trans-2-pentenal reducatase;trans-pentenal reductase (RXN-12297)
   (E)-2-pentenal + NADPH + H+ → (E)-2-pentenol + NADP+  (system)
   Genes: lp_0136
   Evidence: PMID 21169366

Genes: lp_0082, lp_1939, lp_2346, lp_2677, lp_3614, lp_0136, lp_0206, lp_0221, lp_2803, lp_3489